AGORA 1.03 Prevotella disiens FB035-09AN: Aminosugar metabolism
Organism: Prevotella disiens FB035-09AN
9 reactions and 8 genes.

- N-acetyl-D-glucosamine + H2O => acetate + D-Glucosamine in the cytosol. N-Acetyl-D-glucosamine amidohydrolase, encoded by g.3459.peg.1624.
- CDPglucose => CDP-4-dehydro-6-deoxy-D-glucose + H2O in the cytosol. CDPglucose 4,6-hydro-lyase, encoded by g.3459.peg.1525.
- D-Fructose 6-phosphate + L-glutamine => D-Glucosamine 6-phosphate + L-glutamate(1-) in the cytosol. Glutamine-Fructose-6-Phosphate Transaminase (EC 2.6.1.16), encoded by 866771.4.peg.2016.
- N-Acetyl-D-glucosamine 1-phosphate + H+ + UTP => Diphosphate + UDP-N-acetyl-alpha-D-glucosamine(2-) in the cytosol. UDP-N-Acetylglucosamine Diphosphorylase (EC 2.7.7.23), encoded by unknown gene.
- UDP-N-acetyl-alpha-D-glucosamine(2-) <=> UDP-N-acetyl-D-mannosamine in the cytosol. UDP-N-acetylglucosamine 2-epimerase (EC 5.1.3.14), encoded by g.3459.peg.684.
- H2O + UDP-N-acetyl-alpha-D-glucosamine(2-) <=> N-acetyl-D-mannosamine + H+ + UDP in the cytosol. UDP-N-acetyl-D-glucosamine 2-epimerase (Hydrolysis) (EC 3.2.1.183, 5.1.3.14, 5.1.3.7), encoded by g.3459.peg.684.
- UDP-N-acetyl-alpha-D-glucosamine(2-) <=> UDP-N-acetyl-D-galactosamine(2-) in the cytosol. UDP-N-Acetylglucosamine 4-Epimerase (EC 5.1.3.2, 5.1.3.7), encoded by g.3459.peg.2666.
- (R)-3-Hydroxytetradecanoyl-[acyl-carrier protein] + UDP-N-acetyl-alpha-D-glucosamine(2-) <=> acyl carrier protein + UDP-3-O-(3-hydroxytetradecanoyl)-N-acetylglucosamine in the cytosol. UDP-N-acetylglucosamine acyltransferase (EC 2.3.1.129), encoded by g.3459.peg.1569 or g.3459.peg.883.
- Phosphoenolpyruvate + UDP-N-acetyl-alpha-D-glucosamine(2-) <=> phosphate + UDP-N-acetyl-3-O-(1-carboxyvinyl)-D-glucosamine in the cytosol. UDP-N-acetylglucosamine 1-carboxyvinyltransferase (EC 2.5.1.7), encoded by g.3459.peg.915.

Genes: g.3459.peg.1624, g.3459.peg.1525, 866771.4.peg.2016, g.3459.peg.684, g.3459.peg.2666, g.3459.peg.1569, g.3459.peg.883, g.3459.peg.915